One subsystem of SRR9222191.asm1 (Gibbons-Lab/2021_microbiome_course_data), a genome-scale metabolic model of an organism or community that the file does not name: 3 reactions and 4 genes.
The model file names no subsystems; reactions are grouped by the subsystem or pathway that their identifiers have in BiGG, VMH, KEGG or MetaCyc, so a group may be only a fragment of its pathway.

- ATP + Glycine + 5-Phospho-beta-D-ribosylamine ⇌ ADP + N1-(5-Phospho-D-ribosyl)glycinamide + H+ + Phosphate in the cytosol. Phosphoribosylamine---glycine ligase (EC 6.3.4.13), encoded by k79_35_84.
- ATP + 2-(Formamido)-N1-(5-phospho-D-ribosyl)acetamidine → ADP + 5-amino-1-(5-phospho-D-ribosyl)imidazole + Phosphate + H+ in the cytosol. Phosphoribosylformylglycinamidine cyclo-ligase (EC 6.3.3.1), encoded by k79_35_81.
- 5-amino-1-(5-phospho-D-ribosyl)imidazole + ATP + CO2 + H2O → 5-amino-1-(5-phospho-D-ribosyl)imidazole-4-carboxylate + ADP + 2 H+ + Phosphate in the cytosol. Phosphoribosylaminoimidazole carboxylase  ATP dependent, encoded by k79_35_76 and k79_35_77.

Genes: k79_35_76, k79_35_77, k79_35_84, k79_35_81

Subsystem: Purine metabolism (De novo)